O-Antigen nucleotide sugar biosynthesis - Streptococcus pneumoniae JJA (serotype 14)
KEGG pathway sjj00541
Organism: Streptococcus pneumoniae JJA (serotype 14) (Prokaryotes > Bacteria > Bacilli > Streptococcus)
The steps and any description are KEGG's general ones. This genome's genes are matched to them by orthology.
Class: Metabolism > Glycan biosynthesis and metabolism

## UDP-D-FucNAc4N biosynthesis, UDP-GlcNAc => UDP-D-FucNAc4N (module M01037, complete in this genome)
(1) UDP-N-acetyl-alpha-D-glucosamine => UDP-2-acetamido-4-dehydro-2,6-dideoxyglucose. UDP-N-acetyl-alpha-D-glucosamine <=> UDP-2-acetamido-4-dehydro-2,6-dideoxyglucose + H2O (R10266, EC 4.2.1.135). Catalysed by UDP-N-acetylglucosamine 4,6-dehydratase: SPJ_0126.
(2) UDP-2-acetamido-4-dehydro-2,6-dideoxyglucose => UDP-2-acetamido-4-amino-2,4,6-trideoxy-D-galactose. UDP-2-acetamido-4-dehydro-2,6-dideoxyglucose + L-Glutamate <=> UDP-2-acetamido-4-amino-2,4,6-trideoxy-D-galactose + 2-Oxoglutarate (R13442, EC 2.6.1.-). Catalysed by UDP-4-amino-4,6-dideoxy-N-acetyl-beta-L-altrosamine / UDP-2-acetamido-4-dehydro-2,6-dideoxyglucose transaminase: SPJ_1742.

## Further reactions
  UDP-glucose => UDP-glucuronate. UDP-glucose + H2O + 2 NAD+ <=> UDP-glucuronate + 2 NADH + 2 H+ (R00286, EC 1.1.1.22). Catalysed by UDPglucose 6-dehydrogenase: SPJ_0170.
  N-Acetylneuraminate => N-Acetyl-D-mannosamine. N-Acetylneuraminate <=> N-Acetyl-D-mannosamine + Pyruvate (R01811, EC 4.1.3.3). Catalysed by N-acetylneuraminate lyase: SPJ_1245, SPJ_1571.
  D-Glucose 1-phosphate <=> UDP-glucose. UTP + D-Glucose 1-phosphate <=> Diphosphate + UDP-glucose (R00289, EC 2.7.7.9). Catalysed by UTP--glucose-1-phosphate uridylyltransferase: galU (SPJ_2113).
  N-Acetyl-alpha-D-glucosamine 1-phosphate => UDP-N-acetyl-alpha-D-glucosamine. UTP + N-Acetyl-alpha-D-glucosamine 1-phosphate <=> Diphosphate + UDP-N-acetyl-alpha-D-glucosamine (R00416, EC 2.7.7.23). Catalysed by bifunctional UDP-N-acetylglucosamine pyrophosphorylase / glucosamine-1-phosphate N-acetyltransferase: glmU (SPJ_0929).

## Modules complete in this genome
  UDP-D-FucNAc4N biosynthesis, UDP-GlcNAc => UDP-D-FucNAc4N (M01037)
